Inositol phosphate metabolism in Escherichia coli IHE3034
Subsystem of Escherichia_47 (cgj-tang/MAMBO_MCMC_run), a genome-scale metabolic model of Escherichia coli IHE3034. It holds 6 reactions and 4 genes.
The model file names no subsystems; reactions are grouped by the subsystem or pathway that their identifiers have in BiGG, VMH, KEGG or MetaCyc, so a group may be only a fragment of its pathway.

1. 1D myo Inositol 1 phosphate phosphohydrolase, EC 3.1.3.25
   H2O + Inositol 1-phosphate → Phosphate + L-Inositol  (cytosol_0)
   Genes: fig|714962.3.peg.2929

2. 1-phosphatidyl-1D-myo-inositol-3,4-bisphosphate 4-phosphohydrolase, EC 3.1.3.66
   H2O + 1-Phosphatidyl-1D-myo-inositol 3,4-bisphosphate ⇌ Phosphate + H+ + 1-Phosphatidyl-1D-myo-inositol 3-phosphate  (cytosol_0)
   Genes: fig|714962.3.peg.4763

3. D-myo-Inositol-3,4-bisphosphate 4-phosphohydrolase, EC 3.1.3.66
   H2O + Inositol 3,4-bisphosphate ⇌ Phosphate + 2 H+ + Inositol 3-phosphate  (cytosol_0)
   Genes: fig|714962.3.peg.4763

4. myo inositol hexakisphosphate 4 phosphohydrolase, EC 3.1.3.26, 3.1.3.62
   H2O + Phytate ⇌ Phosphate + H+ + Inositol 1,2,3,5,6-pentakisphosphate  (cytosol_0)
   Genes: fig|714962.3.peg.4980

5. 1D myo Inositol 4 phosphate phosphohydrolase, EC 3.1.3.25
   H2O + Inositol 4-phosphate → Phosphate + L-Inositol  (cytosol_0)
   Genes: fig|714962.3.peg.2929

6. ATP:1D-myo-inositol-1,4,5-trisphosphate 3-phosphotransferase, EC 2.7.1.127
   ATP + Ins(1,4,5)P3 ⇌ ADP + Inositol 1,3,4,5-tetrakisphosphate  (cytosol_0)
   Genes: fig|714962.3.peg.991